Bisphenol degradation in Acinetobacter baumannii (strain AB0057)
Subsystem of Path2Models BMID000000141096, a genome-scale metabolic model of Acinetobacter baumannii (strain AB0057). It holds 1 reaction and 2 genes.
The model assigns no subsystems; reactions are grouped by the KEGG pathway of their KEGG reaction, so a group may be only a fragment of its pathway. Arrows are two-way because the pipeline did not curate directions.

reaction | equation | compartment | EC | gene rule | PMID
R09105 | H(+) + 4-hydroxybenzoate + hydroquinone <-> 4-Hydroxyphenyl-4-hydroxybenzoate + H2O | intracellular | 3.1.1.- | AB57_1204 or AB57_3795 | -